TRUNC_050 (petemeng/metagenomics-best-practices): reductive glycine pathway of autotrophic CO2 fixation
Organism: an organism or community that the file does not name
4 reactions and 2 genes.

- ATP + Formate + Tetrahydrofolate => ADP + Phosphate + 10-Formyltetrahydrofolate in the cytosol. Formate:tetrahydrofolate ligase (ADP-forming) (EC 6.3.4.3), no gene assigned. KEGG R00943; MetaNetX MNXR99672.
- H2O + 5-10-Methenyltetrahydrofolate <=> H+ + 10-Formyltetrahydrofolate in the cytosol. 5,10-Methenyltetrahydrofolate 5-hydrolase(decyclizing) (EC 3.5.4.9), encoded by TRUNC_050__k141_31077_36. KEGG R01655; MetaNetX MNXR101748.
- NAD + Glycine + Tetrahydrofolate => CO2 + NH3 + NADH + 5-10-Methylenetetrahydrofolate in the cytosol. glycine synthase (EC 1.4.4.2), encoded by TRUNC_050__k141_21507_101. KEGG R01221; MetaNetX MNXR100330.
- NADP + 5-10-Methylenetetrahydrofolate <=> NADPH + 5-10-Methenyltetrahydrofolate in the cytosol. 5,10-methylenetetrahydrofolate:NADP+ oxidoreductase (EC 1.5.1.5), encoded by TRUNC_050__k141_31077_36. KEGG R01220; MetaNetX MNXR101749.